Pathway: Phenazine biosynthesis - Sulfitobacter sp. CB2047
KEGG pathway sulb00405
Organism: Sulfitobacter sp. CB2047 (Prokaryotes > Bacteria > Alphaproteobacteria > Sulfitobacter)
Genes are placed on KEGG's reference pathway by orthology. The organism may not use every step.
Only part of this genome's gene assignments is listed here.
Class: Metabolism > Biosynthesis of other secondary metabolites

[Reactions]
Chorismate => Anthranilate. Chorismate + L-Glutamine <=> Anthranilate + Pyruvate + L-Glutamate (R00986, EC 4.1.3.27). Catalysed by anthranilate synthase component I: IV89_001568; anthranilate synthase component II: IV89_001565.
